Drug metabolism in Enterococcus faecalis TX1337RF
Subsystem of AGORA2 Enterococcus faecalis TX1337RF, a genome-scale metabolic model of Enterococcus faecalis TX1337RF, version 2.01. It holds 4 reactions and 3 genes.

1. Chloramphenicol Microbiota nitroreduction
   Chloramphenicol + H+ + NADPH ⇌ H2O + NADP+ + Nitrosochloramphenicol  (cytosol)
   Genes: 1134802.3.447.peg

2. Clonazepam Microbiota nitroreduction
   Clonazepam + 3 H+ + 3 NADPH ⇌ 7-Aminoclonazepam + 2 H2O + 3 NADP+  (cytosol)
   Genes: 1134802.3.447.peg

3. Cytidine Deaminase (Gemcitabine)
   Gemcitabine + H2O + H+ → 2,2-Difluorodeoxyuridine + Ammonium  (cytosol)
   Genes: 1134802.3.1153.peg or 1134802.3.2518.peg

4. Nitrazepam Microbiota nitroreduction
   3 H+ + 3 NADPH + Nitrazepam, Benzalin, Neozepam ⇌ 7-Amino Nitrozepam + 2 H2O + 3 NADP+  (cytosol)
   Genes: 1134802.3.447.peg